Path2Models BMID000000141527: Reactions with no subsystem
Organism: Clostridiales genomosp. BVAB3 (strain UPII9-5)
6 reactions and 5 genes.

1. R07462, EC 2.7.7.73
   C15814 <=> C15815  (intracellular)
   Genes: HMPREF0868_0736
   KEGG R07462

2. R07465
   2-iminoacetate + C15815 + L-tyrosine zwitterion <=> 4-methyl-5-(2-phosphonatooxyethyl)thiazole(2-)  (intracellular)
   Genes: HMPREF0868_0737
   KEGG R07465

3. R07464
   4-methyl-5-(2-phosphonatooxyethyl)thiazole(2-) <=> C15815 + 1-deoxy-D-xylulose 5-phosphate(2-) + L-tyrosine zwitterion  (intracellular)
   Genes: HMPREF0868_0737 or HMPREF0868_0738
   KEGG R07464

4. pyruvate:NAD+ 2-oxidoreductase (CoA-acetylating), EC 1.2.1.-, 1.2.1.51, 1.2.4.1, 1.8.1.4, 2.3.1.12
   CoA + pyruvate + NAD(+) <=> NADH(2-) + CO(2) + acetyl-CoA(4-)  (intracellular)
   Genes: HMPREF0868_0894
   KEGG R00209

5. RXN-13158.c, EC 1.1.1.85
   NAD(+) + (2R,3S)-3-isopropylmalate(2-) <=> NADH(2-) + CO(2) + 4-methyl-2-oxopentanoate  (intracellular)
   Genes: HMPREF0868_0826
   KEGG R10052

6. BIOMASS_REACTION
   glycine + L-tyrosine zwitterion + L-aspartate(1-) + L-lysinium(1+) + L-threonine zwitterion + L-isoleucine zwitterion + L-leucine zwitterion + L-valine zwitterion + L-argininium(1+) + L-asparagine zwitterion + glutamate(1-) + L-glutamine zwitterion + L-proline + L-histidine zwitterion + L-alanine zwitterion + L-serine + L-cysteine zwitterion + L-methionine zwitterion + L-phenylalanine + L-tryptophan zwitterion + AMP + GMP(3-) + CMP + UMP(2-) + dAMP + dGMP(2-) + dCMP(2-) + dTMP + glycogen + ATP => ADP + phosphate + biomass  (biomass)